Organism: Homo sapiens
Category: Metabolic

Summary:
A triglyceride (TG, triacylglycerol, TAG, or triacylglyceride) is an ester derived from glycerol and three fatty acids. Triglycerides are the main constituents of body fat in humans and other animals, as well as vegetable fat. They are also present in the blood to enable the bidirectional transference of adipose fat and blood glucose from the liver, and are a major component of human skin oils. (Wikipedia) De novo biosynthesis of triglycerides is also known as the phosphatidic acid pathway, and it is mainly associated with the liver and adipose tissue. All membrane-localized enzymes are coloured dark green in the image. First, dihydroxyacetone phosphate (or glycerone phosphate) from glycolysis is used by the cytosolic enzyme glycerol-3-phosphate dehydrogenase [NAD(+)] to synthesize sn-glycerol 3-phosphate. Second, the mitochondrial outer membrane enzyme glycerol-3-phosphate acyltransferase esterifies an acyl-group to the sn-1 position of sn-glycerol 3-phosphate to form 1-acyl-sn-glycerol 3-phosphate (lysophosphatidic acid or LPA). The next three steps are localized to the endoplasmic reticulum membrane. The enzyme 1-acyl-sn-glycerol-3-phosphate acyltransferase converts LPA into phosphatidic acid (1,2-diacyl-sn-glycerol 3-phosphate) by esterifying an acyl-group to the sn-2 position of the glycerol backbone. Next, magnesium-dependent phosphatidate phosphatase catalyzes the conversion of phosphatidic acid into diacylglycerol. Last, the enzyme diacylglycerol O-acyltransferase synthesizes triacylglycerol from diacylglycerol and a fatty acyl-CoA.

Reactions and transport:
1. NADH + Dihydroxyacetone phosphate + Hydrogen Ion => NAD + Glycerol 3-phosphate; catalysed by Glycerol-3-phosphate dehydrogenase [NAD(+)], cytoplasmic (GPD1)
2. Octanoyl-CoA + Glycerol 3-phosphate => Coenzyme A + LPA(8:0/0:0); catalysed by Glycerol-3-phosphate acyltransferase 1, mitochondrial (GPAM)
3. LPA(8:0/0:0) + Anteisopentacosanoyl-CoA => Coenzyme A + PA(8:0/a-25:0); catalysed by 1-acyl-sn-glycerol-3-phosphate acyltransferase alpha (AGPAT1)
4. PA(8:0/a-25:0) + Water => DG(8:0/a-25:0/0:0) + Phosphate; catalysed by Phosphatidate phosphatase LPIN1 (LPIN1)
5. Anteisoheptadecanoyl-CoA + DG(8:0/a-25:0/0:0) => Coenzyme A + TG(8:0/a-25:0/a-17:0); catalysed by Diacylglycerol O-acyltransferase 1 (DGAT1)

Linked pathways:
Glycolysis via Dihydroxyacetone phosphate

Proteins:
Glycerol-3-phosphate acyltransferase 1, mitochondrial (GPAM, Q9HCL2); Glycerol-3-phosphate dehydrogenase [NAD(+)], cytoplasmic (GPD1, P21695); 1-acyl-sn-glycerol-3-phosphate acyltransferase alpha (AGPAT1, Q99943); Diacylglycerol O-acyltransferase 1 (DGAT1, O75907); Phosphatidate phosphatase LPIN1 (LPIN1, Q14693)

Metabolites:
Anteisoheptadecanoyl-CoA; Anteisopentacosanoyl-CoA; Coenzyme A; DG(8:0/a-25:0/0:0); Dihydroxyacetone phosphate; Glycerol 3-phosphate; Hydrogen Ion; LPA(8:0/0:0); NAD; NADH; Octanoyl-CoA; PA(8:0/a-25:0); Phosphate; TG(8:0/a-25:0/a-17:0); Water

References:
PMID 18238778, PMID 21873652, PMID 16214399, PMID 8944226, PMID 24549054, PMID 7772607, PMID 14702039, PMID 17974005

Pathway: De Novo Triacylglycerol Biosynthesis TG(8:0/a-25:0/a-17:0) (SMP0037502, PW038405)